Pathway: Pentose phosphate pathway - Campylobacter jejuni subsp. jejuni YH001
KEGG pathway cjy00030
Organism: Campylobacter jejuni subsp. jejuni YH001 (Prokaryotes > Bacteria > Campylobacterota > Campylobacter)
The steps and any description are KEGG's general ones. This genome's genes are matched to them by orthology.
Class: Metabolism > Carbohydrate metabolism

## Pentose phosphate pathway, non-oxidative phase, fructose-6P => ribose-5P (module M00007, complete in this genome)
Step 1: D-Fructose 6-phosphate + D-Glyceraldehyde 3-phosphate <=> D-Erythrose 4-phosphate + D-Xylulose 5-phosphate (R01067, EC 2.2.1.1). Catalysed by transketolase: tkt (QZ67_01775).
Step 2: D-Erythrose 4-phosphate + D-Fructose 6-phosphate <=> Sedoheptulose 7-phosphate + D-Glyceraldehyde 3-phosphate. Sedoheptulose 7-phosphate + D-Glyceraldehyde 3-phosphate <=> D-Erythrose 4-phosphate + D-Fructose 6-phosphate (R08575, EC 2.2.1.2). Catalysed by transaldolase: tal (QZ67_00281).
Step 3: Sedoheptulose 7-phosphate + D-Glyceraldehyde 3-phosphate <=> D-Ribose 5-phosphate + D-Xylulose 5-phosphate (R01641, EC 2.2.1.1). Catalysed by transketolase: tkt.
Step 4: D-Xylulose 5-phosphate <=> D-Ribulose 5-phosphate. D-Ribulose 5-phosphate <=> D-Xylulose 5-phosphate (R01529, EC 5.1.3.1). Catalysed by ribulose-phosphate 3-epimerase: rpe (QZ67_00457).
Step 5: D-Ribulose 5-phosphate <=> D-Ribose 5-phosphate. D-Ribose 5-phosphate <=> D-Ribulose 5-phosphate (R01056, EC 5.3.1.6). Catalysed by ribose 5-phosphate isomerase B: rpiB (QZ67_00991).

## Pentose phosphate pathway (Pentose phosphate cycle) (module M00004, partly present)
Step 1: beta-D-Glucose 6-phosphate => D-Glucono-1,5-lactone 6-phosphate. Reaction R02736 or R10907. No gene is listed for this step.
Step 2: D-Glucono-1,5-lactone 6-phosphate => 6-Phospho-D-gluconate. Reaction R02035. No gene is listed for this step.
Step 3: 6-Phospho-D-gluconate => D-Ribulose 5-phosphate. Reaction R01528 or R10221. No gene is listed for this step.
Step 4: D-Ribulose 5-phosphate <=> D-Xylulose 5-phosphate. Reaction R01529 (rpe), as in step 4 of module M00007.
Step 5: From the product of step 3: D-Ribulose 5-phosphate <=> D-Ribose 5-phosphate. Reaction R01056 (rpiB), as in step 5 of module M00007.
Step 6: D-Ribose 5-phosphate + D-Xylulose 5-phosphate <=> Sedoheptulose 7-phosphate + D-Glyceraldehyde 3-phosphate. Reaction R01641 (tkt), as in step 3 of module M00007.
Step 7: Sedoheptulose 7-phosphate + D-Glyceraldehyde 3-phosphate <=> D-Erythrose 4-phosphate + D-Fructose 6-phosphate. Reaction R08575 (tal), as in step 2 of module M00007.
Step 8: D-Erythrose 4-phosphate + D-Xylulose 5-phosphate <=> D-Fructose 6-phosphate + D-Glyceraldehyde 3-phosphate. Reaction R01067 (tkt), as in step 1 of module M00007.
Step 9: D-Fructose 6-phosphate <=> alpha-D-Glucose 6-phosphate. alpha-D-Glucose 6-phosphate <=> D-Fructose 6-phosphate (R13199, EC 5.3.1.9). Catalysed by glucose-6-phosphate isomerase: pgi (QZ67_01661).
Step 10: alpha-D-Glucose 6-phosphate <=> beta-D-Glucose 6-phosphate (R02739, EC 5.3.1.9). Catalysed by glucose-6-phosphate isomerase: pgi.

## Further reactions
* D-Fructose 1,6-bisphosphate <=> D-Glyceraldehyde 3-phosphate. D-Fructose 1,6-bisphosphate <=> Glycerone phosphate + D-Glyceraldehyde 3-phosphate (R01068, EC 4.1.2.13). Catalysed by fructose-bisphosphate aldolase, class II: fbaA (QZ67_00612).
* D-Ribose 5-phosphate <=> 5-Phospho-alpha-D-ribose 1-diphosphate. ATP + D-Ribose 5-phosphate <=> AMP + 5-Phospho-alpha-D-ribose 1-diphosphate (R01049, EC 2.7.6.1). Catalysed by ribose-phosphate pyrophosphokinase: prsA (QZ67_00984).
* D-Fructose 1,6-bisphosphate => D-Fructose 6-phosphate. D-Fructose 1,6-bisphosphate + H2O <=> D-Fructose 6-phosphate + Orthophosphate (R00762, EC 3.1.3.11). Catalysed by fructose-1,6-bisphosphatase I: fbp (QZ67_00908).
* alpha-D-Glucose 6-phosphate <=> beta-D-Fructose 6-phosphate (R02740, EC 5.3.1.9). Catalysed by glucose-6-phosphate isomerase: pgi.
* D-Gluconic acid => 2-Keto-D-gluconic acid. D-Gluconic acid + FAD <=> 2-Keto-D-gluconic acid + FADH2 (R01741, EC 1.1.99.3). Catalysed by gluconate 2-dehydrogenase alpha chain: QZ67_00418; gluconate 2-dehydrogenase gamma chain: QZ67_00417.

## Modules complete in this genome
* PRPP biosynthesis, ribose-5P => PRPP (M00005)
* Pentose phosphate pathway, non-oxidative phase, fructose-6P => ribose-5P (M00007)
